Phenylalanine, tyrosine and tryptophan biosynthesis in an organism or community that the file does not name
Subsystem of iCBI665 (EarthToMooney/scRBA), a genome-scale metabolic model of an organism or community that the file does not name. It holds 10 reactions and 12 genes.
The model file names no subsystems; reactions are grouped by the subsystem or pathway that their identifiers have in BiGG, VMH, KEGG or MetaCyc, so a group may be only a fragment of its pathway.

reaction | equation | compartment | EC | gene rule | PMID
Chorismate synthase | 5 O 1 Carboxyvinyl 3 phosphoshikimate -> Phosphate + Chorismate | cytosol_0 | 4.2.3.5 | CLO1313_RS07535_CDS_1 | -
3-deoxy-7-phosphoheptulonate synthase | H2O + Phosphoenolpyruvate + D Erythrose4 phosphate -> Phosphate + DAHP | cytosol_0 | 2.5.1.54 | CLO1313_RS12505_CDS_1 or CLO1313_RS06795_CDS_1 | -
L-serine hydrolyase | L Serine + Indoleglycerol phosphate -> H2O + L Tryptophan + Glyceraldehyde3 phosphate | cytosol_0 | 4.2.1.20 | CLO1313_RS04305_CDS_1 or CLO1313_RS04300_CDS_1 or CLO1313_RS05330_CDS_1 | -
3-deydroquinate dehydratase | 5 Dehydroquinate <-> H2O + 3 Dehydroshikimate | cytosol_0 | 4.2.1.10 | CLO1313_RS06945_CDS_1 | -
Shikimate dehydrogenase | H plus + NADPH + 3 Dehydroshikimate -> NADP + Shikimate | cytosol_0 | 1.1.1.25, 1.1.1.282 | CLO1313_RS06920_CDS_1 | -
Shikimate kinase | ATP + Shikimate -> H plus + ADP + 3 phosphoshikimate | cytosol_0 | 2.7.1.71 | CLO1313_RS00360_CDS_1 or CLO1313_RS07540_CDS_1 | -
L-Arogenate hydro-lyase | H plus + Pretyrosine -> H2O + CO2 + L Phenylalanine | cytosol_0 | 4.2.1.51, 4.2.1.91 | CLO1313_RS14905_CDS_1 | -
L-quinate:NADP+ 3-oxidoreductase | H plus + NADPH + 5 Dehydroquinate -> NADP + Quinate | cytosol_0 | 1.1.1.282 | CLO1313_RS06920_CDS_1 | -
shikimate:NAD+ 3-oxidoreductase | H plus + NADH + 3 Dehydroshikimate -> NAD + Shikimate | cytosol_0 | 1.1.1.282 | CLO1313_RS06920_CDS_1 | -
Phosphoribosylanthranilate isomerase | N 5 phosphoribosyl anthranilate <-> 1 2 carboxyphenylamino 1 deoxyribulose 5 phosphate | cytosol_0 | 5.3.1.24 | CLO1313_RS06835_CDS_1 | -